Carbapenem biosynthesis - Polynucleobacter sp. SHI8
KEGG pathway poln00332
Organism: Polynucleobacter sp. SHI8 (Prokaryotes > Bacteria > Betaproteobacteria > Polynucleobacter)
Genes are placed on KEGG's reference pathway by orthology. The organism may not use every step.
Only part of this genome's gene assignments is listed here.
Class: Metabolism > Biosynthesis of other secondary metabolites

Reactions:
* L-Glutamate => L-Glutamyl 5-phosphate. ATP + L-Glutamate <=> ADP + L-Glutamyl 5-phosphate (R00239, EC 2.7.2.11). Catalysed by glutamate 5-kinase: PSHI8_02110.
* L-Glutamyl 5-phosphate => L-Glutamate 5-semialdehyde. L-Glutamate 5-semialdehyde + Orthophosphate + NADP+ <=> L-Glutamyl 5-phosphate + NADPH + H+ (R03313, EC 1.2.1.41). Catalysed by glutamate-5-semialdehyde dehydrogenase: proA (PSHI8_02570).
